Transport, Inner Membrane in an organism or community that the file does not name (part 1 of 2)
Subsystem of SRR9275076.asm1 (Gibbons-Lab/2021_microbiome_course_data), a genome-scale metabolic model of an organism or community that the file does not name. It holds 201 reactions and 101 genes.
The model file names no subsystems; reactions are grouped by the subsystem or pathway that their identifiers have in BiGG, VMH, KEGG or MetaCyc, so a group may be only a fragment of its pathway.

- 1,2-Diacyl-sn-glycerol (ditetradecanoyl, n-C14:0) [periplasm] -> 1,2-Diacyl-sn-glycerol (ditetradecanoyl, n-C14:0) [cytosol]. 1,2 diacylglycerol transport via flipping (periplasm to cytoplasm, n-C14:0), no gene assigned.
- 1,2-Diacyl-sn-glycerol (ditetradec-7-enoyl, n-C14:1) [periplasm] -> 1,2-Diacyl-sn-glycerol (ditetradec-7-enoyl, n-C14:1) [cytosol]. 1,2 diacylglycerol transport via flipping (periplasm to cytoplasm, n-C14:1), no gene assigned.
- 1,2-Diacyl-sn-glycerol (dihexadecanoyl, n-C16:0) [periplasm] -> 1,2-Diacyl-sn-glycerol (dihexadecanoyl, n-C16:0) [cytosol]. 1,2 diacylglycerol transport via flipping (periplasm to cytoplasm, n-C16:0), no gene assigned.
- 1,2-Diacyl-sn-glycerol (dihexadec-9-enoyl, n-C16:1) [periplasm] -> 1,2-Diacyl-sn-glycerol (dihexadec-9-enoyl, n-C16:1) [cytosol]. 1,2 diacylglycerol transport via flipping (periplasm to cytoplasm, n-C16:1), no gene assigned.
- 1,2-Diacyl-sn-glycerol (dioctadecanoyl, n-C18:0) [periplasm] -> 1,2-Diacyl-sn-glycerol (dioctadecanoyl, n-C18:0) [cytosol]. 1,2 diacylglycerol transport via flipping (periplasm to cytoplasm, n-C18:0), no gene assigned.
- 1,2-Diacyl-sn-glycerol (dioctadec-11-enoyl, n-C18:1) [periplasm] -> 1,2-Diacyl-sn-glycerol (dioctadec-11-enoyl, n-C18:1) [cytosol]. 1,2 diacylglycerol transport via flipping (periplasm to cytoplasm, n-C18:1), no gene assigned.
- (R)-Propane-1,2-diol [periplasm] <-> (R)-Propane-1,2-diol [cytosol]. (R)-Propane-1,2-diol facilitated transport (periplasm), encoded by k141_32_32.
- (S)-Propane-1,2-diol [periplasm] <-> (S)-Propane-1,2-diol [cytosol]. (S)-Propane-1,2-diol facilitated transport (periplasm), encoded by k141_32_32.
- 2,5-diketo-D-gluconate [periplasm] + H+ [periplasm] -> 2,5-diketo-D-gluconate [cytosol] + H+ [cytosol]. 2 5 diketo D gluconate transport via proton symport  reversible  periplasm, no gene assigned.
- 2-Acyl-sn-glycero-3-phosphoethanolamine (n-C12:0) [periplasm] -> 2-Acyl-sn-glycero-3-phosphoethanolamine (n-C12:0) [cytosol]. 2-Acyl-sn-glycero-3-phosphoethanolamine (n-C12:0) transporter via facilitated diffusion (periplasm), no gene assigned.
- 2-Acyl-sn-glycero-3-phosphoethanolamine (n-C14:0) [periplasm] -> 2-Acyl-sn-glycero-3-phosphoethanolamine (n-C14:0) [cytosol]. 2-Acyl-sn-glycero-3-phosphoethanolamine (n-C14:0) transporter via facilitated diffusion (periplasm), no gene assigned.
- 2-Acyl-sn-glycero-3-phosphoethanolamine (n-C14:1) [periplasm] -> 2-Acyl-sn-glycero-3-phosphoethanolamine (n-C14:1) [cytosol]. 2-Acyl-sn-glycero-3-phosphoethanolamine (n-C14:1) transporter via facilitated diffusion (periplasm), no gene assigned.
- 2-Acyl-sn-glycero-3-phosphoethanolamine (n-C16:0) [periplasm] -> 2-Acyl-sn-glycero-3-phosphoethanolamine (n-C16:0) [cytosol]. 2-Acyl-sn-glycero-3-phosphoethanolamine (n-C16:0) transporter via facilitated diffusion (periplasm), no gene assigned.
- 2-Acyl-sn-glycero-3-phosphoethanolamine (n-C16:1) [periplasm] -> 2-Acyl-sn-glycero-3-phosphoethanolamine (n-C16:1) [cytosol]. 2-Acyl-sn-glycero-3-phosphoethanolamine (n-C16:1) transporter via facilitated diffusion (periplasm), no gene assigned.
- 2-Acyl-sn-glycero-3-phosphoethanolamine (n-C18:0) [periplasm] -> 2-Acyl-sn-glycero-3-phosphoethanolamine (n-C18:0) [cytosol]. 2-Acyl-sn-glycero-3-phosphoethanolamine (n-C18:0) transporter via facilitated diffusion (periplasm), no gene assigned.
- 2-Acyl-sn-glycero-3-phosphoethanolamine (n-C18:1) [periplasm] -> 2-Acyl-sn-glycero-3-phosphoethanolamine (n-C18:1) [cytosol]. 2-Acyl-sn-glycero-3-phosphoethanolamine (n-C18:1) transporter via facilitated diffusion (periplasm), no gene assigned.
- 2-Acyl-sn-glycero-3-phosphoglycerol (n-C12:0) [periplasm] -> 2-Acyl-sn-glycero-3-phosphoglycerol (n-C12:0) [cytosol]. 2-Acyl-sn-glycero-3-phosphoglycerol (n-C12:0) transporter via facilitated diffusion (periplasm), no gene assigned.
- 2-Acyl-sn-glycero-3-phosphoglycerol (n-C14:0) [periplasm] -> 2-Acyl-sn-glycero-3-phosphoglycerol (n-C14:0) [cytosol]. 2-Acyl-sn-glycero-3-phosphoglycerol (n-C14:0) transporter via facilitated diffusion (periplasm), no gene assigned.
- 2-Acyl-sn-glycero-3-phosphoglycerol (n-C14:1) [periplasm] -> 2-Acyl-sn-glycero-3-phosphoglycerol (n-C14:1) [cytosol]. 2-Acyl-sn-glycero-3-phosphoglycerol (n-C14:1) transporter via facilitated diffusion (periplasm), no gene assigned.
- 2-Acyl-sn-glycero-3-phosphoglycerol (n-C16:0) [periplasm] -> 2-Acyl-sn-glycero-3-phosphoglycerol (n-C16:0) [cytosol]. 2-Acyl-sn-glycero-3-phosphoglycerol (n-C16:0) transporter via facilitated diffusion (periplasm), no gene assigned.
- 2-Acyl-sn-glycero-3-phosphoglycerol (n-C16:1) [periplasm] -> 2-Acyl-sn-glycero-3-phosphoglycerol (n-C16:1) [cytosol]. 2-Acyl-sn-glycero-3-phosphoglycerol (n-C16:1) transporter via facilitated diffusion (periplasm), no gene assigned.
- 2-Acyl-sn-glycero-3-phosphoglycerol (n-C18:0) [periplasm] -> 2-Acyl-sn-glycero-3-phosphoglycerol (n-C18:0) [cytosol]. 2-Acyl-sn-glycero-3-phosphoglycerol (n-C18:0) transporter via facilitated diffusion (periplasm), no gene assigned.
- 2-Acyl-sn-glycero-3-phosphoglycerol (n-C18:1) [periplasm] -> 2-Acyl-sn-glycero-3-phosphoglycerol (n-C18:1) [cytosol]. 2-Acyl-sn-glycero-3-phosphoglycerol (n-C18:1) transporter via facilitated diffusion (periplasm), no gene assigned.
- 3,4-Dihydroxybenzoate [periplasm] + H+ [periplasm] -> 3,4-Dihydroxybenzoate [cytosol] + H+ [cytosol]. 3,4DHBZ1t LPAREN pp RPAREN, encoded by k141_27_101.
- 5-Dehydro-D-gluconate [periplasm] + H+ [periplasm] -> 5-Dehydro-D-gluconate [cytosol] + H+ [cytosol]. 5-Dehydro-D-gluconate transport via proton symport, reversible (periplasm), encoded by k141_37_232.
- 4-Aminobutanoate [periplasm] + H+ [periplasm] -> 4-Aminobutanoate [cytosol] + H+ [cytosol]. 4-aminobutyrate transport in via proton symport (periplasm), encoded by k141_37_331.
- Acetaldehyde [periplasm] <-> Acetaldehyde [cytosol]. Acetaldehyde reversible transport (periplasm), spontaneous (no gene).
- N-Acetyl-D-glucosamine [periplasm] + Phosphoenolpyruvate [cytosol] -> N-Acetyl-D-glucosamine 6-phosphate [cytosol] + Pyruvate [cytosol]. N-Acetyl-D-glucosamine transport via PEP:Pyr PTS  (periplasm), encoded by k141_37_200 or k141_37_399 or (k141_37_200 and k141_37_399).
- Adenine [periplasm] + H+ [periplasm] -> Adenine [cytosol] + H+ [cytosol]. Adenine transport via proton symport (reversible) (periplasm), encoded by k141_22_38 or k141_37_317.
- Adenosine [periplasm] + H+ [periplasm] -> Adenosine [cytosol] + H+ [cytosol]. Adenosine transport in via proton symport (periplasm), no gene assigned.
- D-Alanyl-D-alanine [periplasm] + ATP [cytosol] + H2O [cytosol] -> ADP [cytosol] + D-Alanyl-D-alanine [cytosol] + H+ [cytosol] + Phosphate [cytosol]. D-alanyl-D-alanine (DalaDala) transport via ABC system (periplasm), encoded by (k141_27_92 and k141_37_518) or (k141_27_124 and k141_27_90 and k141_37_520) or (k141_27_124 and k141_27_92 and k141_37_518) or (k141_27_124 and k141_27_90 and k141_37_516 and k141_37_520) or (k141_27_124 and k141_27_92 and k141_37_518 and k141_37_519) or (k141_27_122 and k141_27_124 and k141_27_89 and k141_27_90 and k141_37_516) or (k141_27_122 and k141_27_124 and k141_27_89 and k141_37_516 and k141_37_518) or (k141_27_124 and k141_27_89 and k141_27_90 and k141_37_516 and k141_37_519).
- L-Alanine [periplasm] + ATP [cytosol] + H2O [cytosol] -> ADP [cytosol] + L-Alanine [cytosol] + H+ [cytosol] + Phosphate [cytosol]. L-alanine transport via ABC system (periplasm), encoded by (k141_37_479 and k141_37_480 and k141_37_481 and k141_37_482) or (k141_37_478 and k141_37_78 and k141_37_79 and k141_37_80 and k141_37_81).
- L-Alanine [periplasm] + H+ [periplasm] -> L-Alanine [cytosol] + H+ [cytosol]. L-alanine transport in via proton symport (periplasm), encoded by k141_37_122.
- L-Arginine [periplasm] + ATP [cytosol] + H2O [cytosol] -> ADP [cytosol] + L-Arginine [cytosol] + H+ [cytosol] + Phosphate [cytosol]. L-arginine transport via ABC system (periplasm) (EC 3.6.3.21), encoded by k141_37_509 or (k141_11_45 and k141_22_43) or (k141_11_45 and k141_25_237) or (k141_11_45 and k141_37_509) or (k141_11_47 and k141_22_43) or (k141_11_50 and k141_37_509) or (k141_11_46 and k141_11_48 and k141_37_537) or (k141_11_47 and k141_37_508 and k141_37_509) or (k141_25_237 and k141_37_508 and k141_37_536) or (k141_11_45 and k141_25_115 and k141_25_237 and k141_37_536).
- L-Arginine [periplasm] + H+ [periplasm] -> L-Arginine [cytosol] + H+ [cytosol]. L lysine transport in via proton symport  periplasm, encoded by k141_32_79.
- L-Asparagine [periplasm] + H+ [periplasm] -> L-Asparagine [cytosol] + H+ [cytosol]. L-asparagine reversible transport via proton symport (periplasm), encoded by k141_27_12.
- L-Aspartate [periplasm] + ATP [cytosol] + H2O [cytosol] -> ADP [cytosol] + L-Aspartate [cytosol] + H+ [cytosol] + Phosphate [cytosol]. L-aspartate transport via ABC system (periplasm) (EC 3.6.3.21), encoded by (k141_11_46 and k141_11_48) or (k141_11_48 and k141_37_536) or (k141_11_46 and k141_11_48 and k141_37_537).
- Beta-Alanine [periplasm] + H+ [periplasm] -> Beta-Alanine [cytosol] + H+ [cytosol]. Beta-alanine transport in via proton symport (periplasm), encoded by k141_37_122.
- ATP [cytosol] + Calcium [periplasm] + H2O [cytosol] -> ADP [cytosol] + Calcium [cytosol] + H+ [cytosol] + Phosphate [cytosol]. Calcium transport via ABC system (periplasm) (EC 3.6.3.8), encoded by k141_27_83 or k141_30_15.
- Cellobiose [extracellular space] + Phosphoenolpyruvate [cytosol] -> 6-Phospho-beta-D-glucosyl-(1,4)-D-glucose [cytosol] + Pyruvate [cytosol]. Cellobiose transport via PEPPyr PTS, encoded by k141_37_200.
- ATP [cytosol] + Cys Gly [periplasm] + H2O [cytosol] -> ADP [cytosol] + Cys Gly [cytosol] + H+ [cytosol] + Phosphate [cytosol]. L-Cysteinylglycine (Cys-Gly) transport via ABC system (periplasm), encoded by (k141_27_124 and k141_27_90 and k141_37_520) or (k141_27_124 and k141_27_90 and k141_37_516 and k141_37_520) or (k141_27_122 and k141_27_124 and k141_27_89 and k141_27_90 and k141_37_516) or (k141_27_122 and k141_27_124 and k141_27_89 and k141_37_516 and k141_37_518) or (k141_27_124 and k141_27_89 and k141_27_90 and k141_37_516 and k141_37_519).
- N,N'-diacetylchitobiose [periplasm] + Phosphoenolpyruvate [cytosol] -> Diacetylchitobiose-6-phosphate [cytosol] + Pyruvate [cytosol]. Chitobiose transport via PEP:Pyr PTS (periplasm), encoded by k141_37_200.
- Chloramphenicol [periplasm] -> Chloramphenicol [cytosol]. Chloramphenicol transport via diffusion  periplasm to cytosol, no gene assigned.
- CO2 [periplasm] <-> CO2 [cytosol]. CO2 transporter via diffusion (periplasm), spontaneous (no gene).
- Creatine cytosol [periplasm] + H+ [periplasm] -> Creatine cytosol [cytosol] + H+ [cytosol]. Creatine transport via proton symport  reversible  periplasm, encoded by k141_37_92.
- ATP [cytosol] + L-Carnitine [periplasm] + H2O [cytosol] -> ADP [cytosol] + L-Carnitine [cytosol] + H+ [cytosol] + Phosphate [cytosol]. L-carnitine transport via ABC system (periplasm), encoded by k141_31_36.
- ATP [cytosol] + Copper [periplasm] + H2O [cytosol] -> ADP [cytosol] + Copper [cytosol] + H+ [cytosol] + Phosphate [cytosol]. Copper transport via ABC system (periplasm) (EC 3.6.3.4), encoded by k141_22_17 or k141_7_12.
- Cytidine [periplasm] + H+ [periplasm] -> Cytidine [cytosol] + H+ [cytosol]. Cytidine transport in via proton symport (periplasm), no gene assigned.
- Carbon monoxide [periplasm] <-> Carbon monoxide [cytosol]. Co transport via diffusion (periplasm to cytosol), spontaneous (no gene).
- D-Alanine [periplasm] + ATP [cytosol] + H2O [cytosol] -> ADP [cytosol] + D-Alanine [cytosol] + H+ [cytosol] + Phosphate [cytosol]. D-alanine transport via ABC peptide transporter, encoded by k141_37_479 and k141_37_480 and k141_37_481 and k141_37_482.
- D-Alanine [periplasm] + H+ [periplasm] -> D-Alanine [cytosol] + H+ [cytosol]. D-alanine transport in via proton symport (periplasm), encoded by k141_37_122.
- H+ [periplasm] + D-Serine [periplasm] -> H+ [cytosol] + D-Serine [cytosol]. D-serine transport in via proton symport (periplasm), encoded by k141_37_122.
- 1-deoxy-D-xylulose [periplasm] + H+ [periplasm] -> 1-deoxy-D-xylulose [cytosol] + H+ [cytosol]. 1-deoxy-d-xyluose transport, no gene assigned.
- Ethanolamine [periplasm] + H+ [periplasm] -> Ethanolamine [cytosol] + H+ [cytosol]. Ethanolamine transport in via proton symport, encoded by k141_37_527.
- Ethanol [periplasm] <-> Ethanol [cytosol]. Ethanol reversible transport via diffusion (periplasm), spontaneous (no gene).
- Formaldehyde [periplasm] <-> Formaldehyde [cytosol]. Formaldehyde transport via diffusion (periplasm), spontaneous (no gene).
- Fe2+ [periplasm] + GTP [cytosol] + H2O [cytosol] -> Fe2+ [cytosol] + GDP [cytosol] + H+ [cytosol] + Phosphate [cytosol]. Iron (II) transport via ABC system (GTP) (periplasm), encoded by k141_11_11.
- Iron (Fe3+) [periplasm] + GTP [cytosol] + H2O [cytosol] -> Iron (Fe3+) [cytosol] + GDP [cytosol] + H+ [cytosol] + Phosphate [cytosol]. Iron (III) transport via ABC system (GTP) (periplasm), encoded by k141_11_11.
- ATP [cytosol] + Enterochelin [cytosol] + H2O [cytosol] -> ADP [cytosol] + Enterochelin [periplasm] + H+ [cytosol] + Phosphate [cytosol]. Enterochelin transport2 via ABC system periplasm, encoded by k141_31_15.
- D-Fructose [periplasm] + Phosphoenolpyruvate [cytosol] -> D-Fructose 6-phosphate [cytosol] + Pyruvate [cytosol]. Fructose transport via PEP:Pyr PTS (f6p generating) (periplasm), encoded by k141_37_200.
- D-Fructose [periplasm] + Phosphoenolpyruvate [cytosol] -> D-Fructose 1-phosphate [cytosol] + Pyruvate [cytosol]. D-fructose transport via PEP:Pyr PTS (periplasm), encoded by k141_37_200.
- ATP [cytosol] + Sn-Glycero-3-phosphocholine [periplasm] + H2O [cytosol] -> ADP [cytosol] + Sn-Glycero-3-phosphocholine [cytosol] + H+ [cytosol] + Phosphate [cytosol]. Sn-glycerol-3-phosphocholine transport via ABC system (periplasm), encoded by (k141_30_24 and k141_30_38 and k141_33_13) or (k141_30_24 and k141_30_39 and k141_37_462).
- ATP [cytosol] + Sn-Glycero-3-phosphoethanolamine [periplasm] + H2O [cytosol] -> ADP [cytosol] + Sn-Glycero-3-phosphoethanolamine [cytosol] + H+ [cytosol] + Phosphate [cytosol]. Sn-glycerol-3-phosphoethanolamine transport via ABC system (periplasm), encoded by (k141_30_24 and k141_30_38 and k141_33_13) or (k141_30_24 and k141_30_39 and k141_37_462).
- ATP [cytosol] + Glycerophosphoglycerol [periplasm] + H2O [cytosol] -> ADP [cytosol] + Glycerophosphoglycerol [cytosol] + H+ [cytosol] + Phosphate [cytosol]. Sn-glycerol-3-phosphoglycerol transport via ABC system (periplasm), encoded by (k141_30_24 and k141_30_38 and k141_33_13) or (k141_30_24 and k141_30_39 and k141_37_462).
- ATP [cytosol] + Sn-Glycero-3-phospho-1-inositol [periplasm] + H2O [cytosol] -> ADP [cytosol] + Sn-Glycero-3-phospho-1-inositol [cytosol] + H+ [cytosol] + Phosphate [cytosol]. Sn-glycerol-3-phosphoethanolamine transport via ABC system (periplasm), encoded by (k141_30_24 and k141_30_38 and k141_33_13) or (k141_30_24 and k141_30_39 and k141_37_462).
- ATP [cytosol] + D-Galactose [periplasm] + H2O [cytosol] -> ADP [cytosol] + D-Galactose [cytosol] + H+ [cytosol] + Phosphate [cytosol]. D-galactose transport via ABC system (periplasm) (EC 3.6.3.17), encoded by k141_22_88.
- D-Galactose [periplasm] + H+ [periplasm] -> D-Galactose [cytosol] + H+ [cytosol]. D-galactose transport in via proton symport (periplasm), encoded by k141_31_17.
- D-Gluconate [periplasm] + H+ [periplasm] -> D-Gluconate [cytosol] + H+ [cytosol]. D-gluconate transport via proton symport, reversible (periplasm), encoded by k141_37_232.
- ATP [cytosol] + D-Glucose [periplasm] + H2O [cytosol] -> ADP [cytosol] + D-Glucose [cytosol] + H+ [cytosol] + Phosphate [cytosol]. D-glucose transport via ABC system (periplasm) (EC 3.6.3.17), encoded by k141_30_24 and k141_30_38 and k141_37_450.
- D-Glucose [periplasm] + Phosphoenolpyruvate [cytosol] -> D-Glucose 6-phosphate [cytosol] + Pyruvate [cytosol]. D-glucose transport via PEP:Pyr PTS (periplasm), encoded by k141_37_200.
- D-Glucose [periplasm] + H+ [periplasm] -> D-Glucose [cytosol] + H+ [cytosol]. D-glucose transport in via proton symport (periplasm), encoded by k141_27_210 or k141_31_17.
- ATP [cytosol] + L-Glutamine [periplasm] + H2O [cytosol] -> ADP [cytosol] + L-Glutamine [cytosol] + H+ [cytosol] + Phosphate [cytosol]. L-glutamine transport via ABC system (periplasm) (EC 3.6.3.21), encoded by (k141_11_48 and k141_11_50) or (k141_11_50 and k141_37_509).
- Glutarate [periplasm] + H+ [periplasm] -> Glutarate [cytosol] + H+ [cytosol]. Glutarate reversible transport via symport  periplasm, no gene assigned.
- ATP [cytosol] + L-Glutamate [periplasm] + H2O [cytosol] -> ADP [cytosol] + L-Glutamate [cytosol] + H+ [cytosol] + Phosphate [cytosol]. L-glutamate transport via ABC system (periplasm) (EC 3.6.3.21), encoded by (k141_11_46 and k141_11_48) or (k141_11_48 and k141_37_536) or (k141_11_46 and k141_11_48 and k141_37_537).
- D-Glyceraldehyde [periplasm] <-> D-Glyceraldehyde [cytosol]. Glyceraldehyde facilitated diffusion (periplasm), encoded by k141_32_32.
- ATP [cytosol] + Glycerol 3-phosphate [periplasm] + H2O [cytosol] -> ADP [cytosol] + Glycerol 3-phosphate [cytosol] + H+ [cytosol] + Phosphate [cytosol]. Sn-Glycerol 3-phosphate transport via ABC system (periplasm) (EC 3.6.3.20), encoded by (k141_30_24 and k141_30_38 and k141_33_13) or (k141_30_24 and k141_30_39 and k141_37_462).
- Glycerol [cytosol] <-> Glycerol [periplasm]. Glycerol transport via channel (periplasm), encoded by k141_32_32 (can also be spontaneous).
- Guanine [periplasm] + H+ [periplasm] -> Guanine [cytosol] + H+ [cytosol]. Guanine transport in via proton symport (periplasm), encoded by k141_22_38 or k141_37_317.
- Guanine [periplasm] <-> Guanine [cytosol]. Guanine transport via diffusion (periplasm), encoded by k141_37_317.
- H2O [periplasm] <-> H2O [cytosol]. H2O transport via diffusion (periplasm), encoded by k141_22_163 (can also be spontaneous).
- Hydrogen [periplasm] <-> Hydrogen [cytosol]. Hydrogen transport diffusion (periplasm), spontaneous (no gene).
- Mercury charged 2 [periplasm] -> Mercury charged 2 [cytosol]. Mercury  Hg2  transport via diffusion  periplasm to cytoplasm, no gene assigned.
- ATP [cytosol] + H2O [cytosol] + L-Histidine [periplasm] -> ADP [cytosol] + H+ [cytosol] + L-Histidine [cytosol] + Phosphate [cytosol]. L-histidine transport via ABC system (periplasm) (EC 3.6.3.21), encoded by (k141_11_45 and k141_22_43) or (k141_22_43 and k141_37_507) or (k141_37_507 and k141_37_509) or (k141_11_45 and k141_22_43 and k141_37_507) or (k141_11_45 and k141_37_507 and k141_37_509) or (k141_11_46 and k141_11_48 and k141_37_537) or (k141_37_478 and k141_37_78 and k141_37_79 and k141_37_80 and k141_37_81).
- H+ [periplasm] + L-Histidine [periplasm] -> H+ [cytosol] + L-Histidine [cytosol]. L-histidine reversible transport via proton symport (periplasm), encoded by k141_37_109.
- H+ [periplasm] + Hypoxanthine [periplasm] -> H+ [cytosol] + Hypoxanthine [cytosol]. Hypoxanthine transport in via proton symport (periplasm), encoded by k141_37_317.
- Hypoxanthine [periplasm] <-> Hypoxanthine [cytosol]. Hypoxanthine transport (periplasm), encoded by k141_37_317.
- H+ [periplasm] + L-Idonate [periplasm] -> H+ [cytosol] + L-Idonate [cytosol]. L-idonate transport via proton symport, reversible (periplasm) (EC 3.6.3), encoded by k141_37_232.
- ATP [cytosol] + H2O [cytosol] + L-Isoleucine [periplasm] -> ADP [cytosol] + H+ [cytosol] + L-Isoleucine [cytosol] + Phosphate [cytosol]. L-isoleucine transport via ABC system (periplasm), encoded by (k141_11_46 and k141_11_48 and k141_37_537) or (k141_37_479 and k141_37_480 and k141_37_481 and k141_37_482).
- ATP [cytosol] + H2O [cytosol] + L-Leucine [periplasm] -> ADP [cytosol] + H+ [cytosol] + L-Leucine [cytosol] + Phosphate [cytosol]. L-leucine transport via ABC system (periplasm), encoded by (k141_11_46 and k141_11_48 and k141_37_537) or (k141_37_479 and k141_37_480 and k141_37_481 and k141_37_482) or (k141_37_478 and k141_37_78 and k141_37_79 and k141_37_80 and k141_37_81).
- ATP [cytosol] + H2O [cytosol] + L-Lysine [periplasm] -> ADP [cytosol] + H+ [cytosol] + L-Lysine [cytosol] + Phosphate [cytosol]. L-lysine transport via ABC system (periplasm) (EC 3.6.3.21), encoded by k141_37_509 or (k141_11_45 and k141_22_43) or (k141_11_45 and k141_37_509) or (k141_11_47 and k141_22_43) or (k141_11_48 and k141_37_536) or (k141_11_50 and k141_37_509) or (k141_11_47 and k141_37_508 and k141_37_509) or (k141_11_45 and k141_37_536 and k141_37_538 and k141_37_539).
- H+ [periplasm] + L-Lysine [periplasm] -> H+ [cytosol] + L-Lysine [cytosol]. L-lysine transport in via proton symport (periplasm), encoded by k141_32_79.
- ATP [cytosol] + H2O [cytosol] + Maltohexaose [periplasm] -> ADP [cytosol] + H+ [cytosol] + Maltohexaose [cytosol] + Phosphate [cytosol]. Maltohexaose transport via ABC system (periplasm), encoded by (k141_30_24 and k141_30_39) or (k141_30_24 and k141_30_39 and k141_31_49).
- ATP [cytosol] + H2O [cytosol] + Maltose [periplasm] -> ADP [cytosol] + H+ [cytosol] + Maltose [cytosol] + Phosphate [cytosol]. Maltose transport via ABC system (periplasm) (EC 3.6.3.19), encoded by (k141_30_24 and k141_30_39) or (k141_30_24 and k141_30_39 and k141_31_49).
- Maltose [periplasm] + Phosphoenolpyruvate [cytosol] -> Maltose 6'-phosphate [cytosol] + Pyruvate [cytosol]. Maltose transport via PEP:Pyr PTS (periplasm), encoded by k141_37_200.
- D-Mannose [periplasm] + Phosphoenolpyruvate [cytosol] -> D-Mannose 6-phosphate [cytosol] + Pyruvate [cytosol]. D-mannose transport via PEP:Pyr PTS (periplasm), encoded by k141_37_200.
- Methanol [periplasm] <-> Methanol [cytosol]. Methanol reversible transport via diffusion (periplasm), spontaneous (no gene).
- ATP [cytosol] + H2O [cytosol] + D-Methionine [periplasm] -> ADP [cytosol] + H+ [cytosol] + D-Methionine [cytosol] + Phosphate [cytosol]. D-methionine transport via ABC system (periplasm), encoded by (k141_27_24 and k141_27_25) or (k141_27_23 and k141_27_24 and k141_27_25).
- ATP [cytosol] + H2O [cytosol] + L-Methionine [periplasm] -> ADP [cytosol] + H+ [cytosol] + L-Methionine [cytosol] + Phosphate [cytosol]. L-methionine transport via ABC system (periplasm), encoded by (k141_27_24 and k141_27_25) or (k141_11_46 and k141_11_48 and k141_37_537) or (k141_27_23 and k141_27_24 and k141_27_25).
- H+ [periplasm] + Magnesium [periplasm] -> H+ [cytosol] + Magnesium [cytosol]. Magnesium transport in via proton symport (periplasm), encoded by k141_25_116.
- H+ [periplasm] + S-Methyl-L-methionine [periplasm] -> H+ [cytosol] + S-Methyl-L-methionine [cytosol]. S-methylmethionine permease (periplasm), encoded by k141_32_79.
- ATP [cytosol] + H2O [cytosol] + Nitrate [periplasm] -> ADP [cytosol] + H+ [cytosol] + Nitrate [cytosol] + Phosphate [cytosol]. Nitrate transport via ABC system (periplasm) (EC 3.6.3.26), encoded by k141_37_248 or k141_40_31.